One subsystem of SRR9274808.asm1 (Gibbons-Lab/2021_microbiome_course_data), a genome-scale metabolic model of an organism or community that the file does not name: 3 reactions and 4 genes.
The model file names no subsystems; reactions are grouped by the subsystem or pathway that their identifiers have in BiGG, VMH, KEGG or MetaCyc, so a group may be only a fragment of its pathway.

reaction | equation | compartment | EC | gene rule | PMID
Phosphoribosylamine---glycine ligase | ATP + Glycine + 5-Phospho-beta-D-ribosylamine <=> ADP + N1-(5-Phospho-D-ribosyl)glycinamide + H+ + Phosphate | cytosol | 6.3.4.13 | k141_44_151 | -
Phosphoribosylformylglycinamidine cyclo-ligase | ATP + 2-(Formamido)-N1-(5-phospho-D-ribosyl)acetamidine => ADP + 5-amino-1-(5-phospho-D-ribosyl)imidazole + Phosphate + H+ | cytosol | 6.3.3.1 | k141_44_150 | -
Phosphoribosylaminoimidazole carboxylase  ATP dependent | 5-amino-1-(5-phospho-D-ribosyl)imidazole + ATP + CO2 + H2O => 5-amino-1-(5-phospho-D-ribosyl)imidazole-4-carboxylate + ADP + 2 H+ + Phosphate | cytosol | - | k141_44_154 and k141_44_155 | -

Genes: k141_44_154, k141_44_155, k141_44_151, k141_44_150

Subsystem: Purine metabolism (De novo)